One subsystem of Path2Models BMID000000141648, a genome-scale metabolic model of Corynebacterium ulcerans (strain BR-AD22): 6 reactions and 4 genes.
The model assigns no subsystems; reactions are grouped by the KEGG pathway of their KEGG reaction, so a group may be only a fragment of its pathway. Arrows are two-way because the pipeline did not curate directions.

1. Hydrogen selenide:NADP+ oxidoreductase, EC 1.8.1.2, 1.8.1.9
   2 H(+) + 3 H2O + 3 NADP(+) + hydrogen selenide <=> 5 H(+) + selenous acid + 3 NADPH  (intracellular)
   Genes: CULC22_02344

2. Selenomethionine:tRNAMet ligase (AMP-forming), EC 6.1.1.10
   diphosphate(3-) + AMP + Sem-tRNA(Met) <=> L-selenomethionine + ATP + tRNA(Met)  (intracellular)
   Genes: CULC22_00733

3. 5-methyltetrahydropteroyltri-L-glutamate:L-selenohomocysteine Se-methyltransferase, EC 2.1.1.13, 2.1.1.14
   5 H(+) + L-selenomethionine + tetrahydropteroyltri-L-glutamate(4-) <=> 5 H(+) + selenohomocysteine + 5-methyltetrahydropteroyltri-L-glutamate(4-)  (intracellular)
   Genes: CULC22_01122

4. L-selenocysteine selenide-lyase (L-alanine-forming), EC 4.4.1.16
   H(+) + L-alanine zwitterion + an oxidized electron acceptor + hydrogen selenide <=> AH2 + L-selenocysteine zwitterion  (intracellular)
   Genes: CULC22_01203

5. Se-methyl-L-selenocysteine methaneselenol-lyase (deaminating; pyruvate-forming), EC 4.4.1.16
   H2O + Se-methyl-L-selenocysteine zwitterion <=> NH4(+) + pyruvate + methylselenol  (intracellular)
   Genes: CULC22_01203

6. methaneselenol:NADP+ oxidoreductase, EC 1.8.1.9
   2 H2O + 2 NADP(+) + methylselenol <=> 2 H(+) + Methylselenic acid + 2 NADPH  (intracellular)
   Genes: CULC22_02344

Subsystem: Selenocompound metabolism